One subsystem of The Consensus Genome-Scale Metabolic Model of Yeast (hongzhonglu/digital_cell_course), a genome-scale metabolic model of Saccharomyces cerevisiae S288C: 6 reactions and 2 genes.

1. bicarbonate formation
   CO2 + H2O <-> bicarbonate + H+  (mitochondrion)
   KEGG R00132; MetaNetX MNXR100482

2. bicarbonate formation
   CO2 + H2O <-> bicarbonate + H+  (nucleus)
   KEGG R00132; MetaNetX MNXR100482

3. bicarbonate formation
   CO2 + H2O <-> bicarbonate + H+  (cytoplasm)
   Genes: NCE103 [YNL036W]
   KEGG R00132; MetaNetX MNXR100482

4. bicarbonate formation
   CO2 + H2O <-> bicarbonate + H+  (extracellular)
   KEGG R00132; MetaNetX MNXR100482

5. nitric oxide, NADH2:oxygen oxidoreductase, EC 1.14.12.17
   NADH + 2 oxygen + 2 nitric oxide -> H+ + NAD + 2 nitrate  (cytoplasm)
   Genes: YHB1 [YGR234W]
   KEGG R05724; MetaNetX MNXR101996
   Note: added after new annotation (PR #142) | MetaNetX ID curated (PR #220) | KEGG ID curated (PR #220)

6. nitric oxide, NADPH2:oxygen oxidoreductase, EC 1.14.12.17
   NADPH + 2 oxygen + 2 nitric oxide -> H+ + NADP(+) + 2 nitrate  (cytoplasm)
   Genes: YHB1 [YGR234W]
   KEGG R05725; MetaNetX MNXR101997
   Note: added after new annotation (PR #142)

Genes: NCE103, YHB1

Subsystem: Nitrogen metabolism